PlantCoreMetabolism v2.0.0 (ljs1002/A-role-for-fermentation-in-aerobic-conditions-as-revealed-by-computational-analysis): Rubiscoshunt
Organism: an organism or community that the file does not name
14 reactions.

1. RIBULP3EPIM-RXN:ribulose phosphate 3-epimerase, EC 5.1.3.1
   RIBULOSE-5P <-> XYLULOSE-5-PHOSPHATE  (cytoplasm)

2. 3PGAREARR-RXN:Phosphoglycerate mutase, EC 5.4.2.1
   3-Phosphoglycerate <-> 2-PG  (cytoplasm)

3. 2PGADEHYDRAT-RXN:Phosphopyruvate hydratase, EC 4.2.1.11
   2-PG <-> H2O + PHOSPHO-ENOL-PYRUVATE  (cytoplasm)

4. PEPDEPHOS-RXN:Pyruvate kinase, EC 2.7.1.40
   0.85 H+ + 0.5 ADP + 0.5 aADP + PHOSPHO-ENOL-PYRUVATE -> 0.35 aATP + Pyruvate + 0.65 ATP  (cytoplasm)

5. RIBULOSE-BISPHOSPHATE-CARBOXYLASE-RXN:Ribulose-bisphosphate carboxylase, EC 4.1.1.39
   H2O + CARBON-DIOXIDE + D-RIBULOSE-15-P2 -> 2 3-Phosphoglycerate + 2 H+  (plastid)

6. 3PGAREARR-RXN:Phosphoglycerate mutase, EC 5.4.2.1
   3-Phosphoglycerate <-> 2-PG  (plastid)

7. 2PGADEHYDRAT-RXN:Phosphopyruvate hydratase, EC 4.2.1.11
   2-PG <-> H2O + PHOSPHO-ENOL-PYRUVATE  (plastid)

8. PEPDEPHOS-RXN:Pyruvate kinase, EC 2.7.1.40
   0.9 H+ + PHOSPHO-ENOL-PYRUVATE + 0.2 aADP + 0.8 ADP -> 0.1 aATP + Pyruvate + 0.9 ATP  (plastid)

9. PHOSPHORIBULOKINASE-RXN:Phosphoribulokinase, EC 2.7.1.19
   RIBULOSE-5P + 0.1 aATP + 0.9 ATP -> 0.9 H+ + D-RIBULOSE-15-P2 + 0.8 ADP + 0.2 aADP  (plastid)

10. 1TRANSKETO-RXN:Transketolase, EC 2.2.1.1
   Glyceraldehyde3-phosphate + D-SEDOHEPTULOSE-7-P <-> RIBOSE_5P + XYLULOSE-5-PHOSPHATE  (plastid)

11. RIB5PISOM-RXN:Ribose 5-phosphate epimerase, EC 5.3.1.6
   RIBOSE_5P <-> RIBULOSE-5P  (plastid)

12. RIBULP3EPIM-RXN:ribulose phosphate 3-epimerase, EC 5.1.3.1
   RIBULOSE-5P <-> XYLULOSE-5-PHOSPHATE  (plastid)

13. 2TRANSKETO-RXN:Transketolase, EC 2.2.1.1
   ERYTHROSE-4P + XYLULOSE-5-PHOSPHATE <-> FRUCTOSE-6P + Glyceraldehyde3-phosphate  (plastid)

14. TRANSALDOL-RXN:Transaldolase, EC 2.2.1.2
   Glyceraldehyde3-phosphate + D-SEDOHEPTULOSE-7-P <-> ERYTHROSE-4P + FRUCTOSE-6P  (plastid)